# Aminobenzoate degradation - Listeria monocytogenes SLCC5850 (serotype 1/2a)
KEGG pathway lmoc00627
Organism: Listeria monocytogenes SLCC5850 (serotype 1/2a) (Prokaryotes > Bacteria > Bacilli > Listeria)
The steps and any description are KEGG's general ones. This genome's genes are matched to them by orthology.
Class: Metabolism > Xenobiotics biodegradation and metabolism

[Reactions]
* Benzoyl phosphate => Benzoate. Benzoyl phosphate + H2O <=> Benzoate + Orthophosphate (R01421, EC 3.6.1.7). Catalysed by acylphosphatase: LMOSLCC5850_1440.
* Benzamide => Benzoate. Benzamide + H2O <=> Benzoate + Ammonia (R05590, EC 3.5.1.4). Catalysed by amidase: LMOSLCC5850_0847, LMOSLCC5850_2614.
